2-Oxocarboxylic acid metabolism - Rhodopseudomonas sp. BAL398
KEGG pathway rhol01210
Organism: Rhodopseudomonas sp. BAL398 (Prokaryotes > Bacteria > Alphaproteobacteria > Rhodopseudomonas)
Projected from a reference pathway through KEGG orthologs, so not all of it need apply to this organism.
Only part of this genome's gene assignments is listed here.
Class: Pathway map

[Valine/isoleucine biosynthesis, pyruvate => valine / 2-oxobutanoate => isoleucine (module M00019, complete in this genome)]
(1) Pyruvate => (S)-2-Acetolactate. (S)-2-Acetolactate + CO2 <=> 2 Pyruvate (R00226, EC 2.2.1.6). Catalysed by acetolactate synthase I/II/III large subunit: RBJ75_27770; acetolactate synthase I/III small subunit: ilvN (RBJ75_09785).
(2) (S)-2-Acetolactate <=> 3-Hydroxy-3-methyl-2-oxobutanoic acid (R05071, EC 1.1.1.86). Catalysed by ketol-acid reductoisomerase: ilvC (RBJ75_09745).
(3) 3-Hydroxy-3-methyl-2-oxobutanoic acid => (R)-2,3-Dihydroxy-3-methylbutanoate. (R)-2,3-Dihydroxy-3-methylbutanoate + NADP+ <=> 3-Hydroxy-3-methyl-2-oxobutanoic acid + NADPH + H+ (R04440, EC 1.1.1.86). Catalysed by ketol-acid reductoisomerase: ilvC.
Alternative to steps 2-3: (S)-2-Acetolactate => (R)-2,3-Dihydroxy-3-methylbutanoate. (R)-2,3-Dihydroxy-3-methylbutanoate + NADP+ <=> (S)-2-Acetolactate + NADPH + H+ (R04439, EC 1.1.1.86). Catalysed by ketol-acid reductoisomerase: ilvC.
(4) (R)-2,3-Dihydroxy-3-methylbutanoate => 3-Methyl-2-oxobutanoic acid. (R)-2,3-Dihydroxy-3-methylbutanoate <=> 3-Methyl-2-oxobutanoic acid + H2O (R04441, EC 4.2.1.9). Catalysed by dihydroxy-acid dehydratase: ilvD (RBJ75_15645).
(5) 3-Methyl-2-oxobutanoic acid <=> L-Valine. Reaction R01214.
(6) New starting compound: 2-Oxobutanoate => (S)-2-Aceto-2-hydroxybutanoate. Pyruvate + 2-Oxobutanoate <=> (S)-2-Aceto-2-hydroxybutanoate + CO2 (R08648, EC 2.2.1.6). Catalysed by acetolactate synthase I/II/III large subunit: RBJ75_27770; acetolactate synthase I/III small subunit: ilvN.
(7) (S)-2-Aceto-2-hydroxybutanoate <=> (R)-3-Hydroxy-3-methyl-2-oxopentanoate (R05069, EC 1.1.1.86). Catalysed by ketol-acid reductoisomerase: ilvC.
(8) (R)-3-Hydroxy-3-methyl-2-oxopentanoate => (R)-2,3-Dihydroxy-3-methylpentanoate. (R)-2,3-Dihydroxy-3-methylpentanoate + NADP+ <=> (R)-3-Hydroxy-3-methyl-2-oxopentanoate + NADPH + H+ (R05068, EC 1.1.1.86). Catalysed by ketol-acid reductoisomerase: ilvC.
(9) (R)-2,3-Dihydroxy-3-methylpentanoate => (S)-3-Methyl-2-oxopentanoic acid. (R)-2,3-Dihydroxy-3-methylpentanoate <=> (S)-3-Methyl-2-oxopentanoic acid + H2O (R05070, EC 4.2.1.9). Catalysed by dihydroxy-acid dehydratase: ilvD.
(10) (S)-3-Methyl-2-oxopentanoic acid <=> L-Isoleucine. Reaction R02199.

[Ornithine biosynthesis, glutamate => ornithine (module M00028, complete in this genome)]
(1) L-Glutamate => N-Acetyl-L-glutamate. Acetyl-CoA + L-Glutamate <=> CoA + N-Acetyl-L-glutamate (R00259, EC 2.3.1.1). Catalysed by glutamate N-acetyltransferase / amino-acid N-acetyltransferase: argJ (RBJ75_22415).
(2) N-Acetyl-L-glutamate => N-Acetyl-L-glutamate 5-phosphate. ATP + N-Acetyl-L-glutamate <=> ADP + N-Acetyl-L-glutamate 5-phosphate (R02649, EC 2.7.2.8). Catalysed by acetylglutamate kinase: argB (RBJ75_22625).
(3) N-Acetyl-L-glutamate 5-phosphate => N-Acetyl-L-glutamate 5-semialdehyde. N-Acetyl-L-glutamate 5-semialdehyde + Orthophosphate + NADP+ <=> N-Acetyl-L-glutamate 5-phosphate + NADPH + H+ (R03443, EC 1.2.1.38). Catalysed by N-acetyl-gamma-glutamyl-phosphate reductase: argC (RBJ75_03945).
(4) N-Acetyl-L-glutamate 5-semialdehyde => N-Acetylornithine. Reaction R02283.
(5) N-Acetylornithine => L-Ornithine. N-Acetylornithine + H2O <=> Acetate + L-Ornithine (R00669, EC 3.5.1.16). Catalysed by acetylornithine deacetylase: RBJ75_24325. Alternatively: N-Acetylornithine + L-Glutamate <=> L-Ornithine + N-Acetyl-L-glutamate (R02282, EC 2.3.1.35). Catalysed by glutamate N-acetyltransferase / amino-acid N-acetyltransferase: argJ.

[Citrate cycle, first carbon oxidation, oxaloacetate => 2-oxoglutarate (module M00010, complete in this genome)]
(1) Oxaloacetate + Acetyl-CoA => Citrate. Citrate + CoA <=> Acetyl-CoA + H2O + Oxaloacetate (R00351, EC 2.3.3.1). Catalysed by citrate synthase: gltA (RBJ75_06300).
(2) Citrate => Isocitrate. Citrate <=> cis-Aconitate + H2O (R01325, EC 4.2.1.3). Catalysed by aconitate hydratase A / 2-methylisocitrate dehydratase: acnA (RBJ75_19670). Then: Isocitrate <=> cis-Aconitate + H2O (R01900, EC 4.2.1.3). Catalysed by aconitate hydratase A / 2-methylisocitrate dehydratase: acnA. Alternatively: Citrate <=> Isocitrate (R01324, EC 4.2.1.3). Catalysed by aconitate hydratase A / 2-methylisocitrate dehydratase: acnA.
(3) Isocitrate => 2-Oxoglutarate. Reaction R01899 then R00268 or R00267 or R00709.

[Leucine biosynthesis, 2-oxoisovalerate => 2-oxoisocaproate (module M00432, complete in this genome)]
(1) 3-Methyl-2-oxobutanoic acid + Acetyl-CoA => alpha-Isopropylmalate. alpha-Isopropylmalate + CoA <=> Acetyl-CoA + 3-Methyl-2-oxobutanoic acid + H2O (R01213, EC 2.3.3.13). Catalysed by 2-isopropylmalate synthase: RBJ75_09690.
(2) alpha-Isopropylmalate => (2R,3S)-3-Isopropylmalate. alpha-Isopropylmalate <=> 2-Isopropylmaleate + H2O (R03968, EC 4.2.1.33). Catalysed by 3-isopropylmalate/(R)-2-methylmalate dehydratase large subunit: leuC (RBJ75_10550), leuC (RBJ75_19555); 3-isopropylmalate/(R)-2-methylmalate dehydratase small subunit: leuD (RBJ75_10545), leuD (RBJ75_19535). Then: (2R,3S)-3-Isopropylmalate <=> 2-Isopropylmaleate + H2O (R04001, EC 4.2.1.33). Catalysed by 3-isopropylmalate/(R)-2-methylmalate dehydratase large subunit: leuC; 3-isopropylmalate/(R)-2-methylmalate dehydratase small subunit: leuD.
(3) (2R,3S)-3-Isopropylmalate => 4-Methyl-2-oxopentanoate. (2R,3S)-3-Isopropylmalate + NAD+ <=> (2S)-2-Isopropyl-3-oxosuccinate + NADH + H+ (R04426, EC 1.1.1.85). Catalysed by 3-isopropylmalate dehydrogenase: leuB (RBJ75_19505). Then: 4-Methyl-2-oxopentanoate + CO2 <=> (2S)-2-Isopropyl-3-oxosuccinate (R01652). Non-enzymatic.

[Isoleucine biosynthesis, pyruvate => 2-oxobutanoate (module M00535, partly present)]
(1) Pyruvate => (R)-2-Methylmalate. Reaction R07399.
(2) (R)-2-Methylmalate => 2-Methylmaleate. (R)-2-Methylmalate <=> 2-Methylmaleate + H2O (R03896, EC 4.2.1.35). Catalysed by 3-isopropylmalate/(R)-2-methylmalate dehydratase large subunit: leuC; 3-isopropylmalate/(R)-2-methylmalate dehydratase small subunit: leuD.
(3) 2-Methylmaleate => D-erythro-3-Methylmalate. 2-Methylmaleate + H2O <=> D-erythro-3-Methylmalate (R03898, EC 4.2.1.35). Catalysed by 3-isopropylmalate/(R)-2-methylmalate dehydratase large subunit: leuC; 3-isopropylmalate/(R)-2-methylmalate dehydratase small subunit: leuD.
(4) D-erythro-3-Methylmalate => 2-Oxobutanoate. 2-Oxobutanoate + CO2 + NADH + H+ <=> D-erythro-3-Methylmalate + NAD+ (R00994, EC 1.1.1.85). Catalysed by 3-isopropylmalate dehydrogenase: leuB.

[Further reactions]
Links 2-Oxoglutarate + L-Phenylalanine and L-Glutamate + Phenylpyruvate. L-Phenylalanine + 2-Oxoglutarate <=> Phenylpyruvate + L-Glutamate (R00694, EC 2.6.1.1). Catalysed by aspartate aminotransferase: RBJ75_15125.
Links 2-Oxoglutarate + L-Tyrosine and L-Glutamate + 3-(4-Hydroxyphenyl)pyruvate. L-Tyrosine + 2-Oxoglutarate <=> 3-(4-Hydroxyphenyl)pyruvate + L-Glutamate (R00734, EC 2.6.1.1). Catalysed by aspartate aminotransferase: RBJ75_15125.
2-Oxoglutarate => Succinyl-CoA. 2-Oxoglutarate + CoA + NAD+ <=> Succinyl-CoA + CO2 + NADH + H+ (R08549, EC 1.2.1.105). Catalysed by dihydrolipoyl dehydrogenase: lpdA (RBJ75_06095), lpdA (RBJ75_19770); 2-oxoglutarate dehydrogenase E2 component (dihydrolipoamide succinyltransferase): odhB (RBJ75_19740).
2-Oxoadipate => Glutaryl-CoA. 2-Oxoadipate + CoA + NAD+ <=> Glutaryl-CoA + CO2 + NADH + H+ (R01933, EC 1.2.1.-). Catalysed by dihydrolipoyl dehydrogenase: lpdA; 2-oxoglutarate dehydrogenase E2 component (dihydrolipoamide succinyltransferase): odhB.
Pyruvate => Acetyl-CoA. Pyruvate + CoA + NAD+ <=> Acetyl-CoA + CO2 + NADH + H+ (R00209, EC 1.2.1.104). Catalysed by pyruvate dehydrogenase E1 component subunit alpha: pdhA (RBJ75_06125); pyruvate dehydrogenase E1 component subunit beta: RBJ75_06120; dihydrolipoyl dehydrogenase: lpdA.
3-Methyl-2-oxobutanoic acid => 2-Methylpropanoyl-CoA. 3-Methyl-2-oxobutanoic acid + CoA + NAD+ <=> 2-Methylpropanoyl-CoA + CO2 + NADH + H+ (R01210, EC 1.2.1.25). Catalysed by dihydrolipoyl dehydrogenase: lpdA.
(S)-3-Methyl-2-oxopentanoic acid => (S)-2-Methylbutanoyl-CoA. (S)-3-Methyl-2-oxopentanoic acid + CoA + NAD+ <=> (S)-2-Methylbutanoyl-CoA + CO2 + NADH + H+ (R03171, EC 1.2.1.25). Catalysed by dihydrolipoyl dehydrogenase: lpdA.
Oxaloacetate <=> L-Aspartate. L-Aspartate + 2-Oxoglutarate <=> Oxaloacetate + L-Glutamate (R00355, EC 2.6.1.1). Catalysed by aspartate aminotransferase: RBJ75_15125.
alpha-Isopropylmalate => (2R,3S)-3-Isopropylmalate. (2R,3S)-3-Isopropylmalate <=> alpha-Isopropylmalate (R10170, EC 4.2.1.33). Catalysed by 3-isopropylmalate/(R)-2-methylmalate dehydratase large subunit: leuC; 3-isopropylmalate/(R)-2-methylmalate dehydratase small subunit: leuD.
(2R,3S)-3-Isopropylmalate => 4-Methyl-2-oxopentanoate. (2R,3S)-3-Isopropylmalate + NAD+ <=> 4-Methyl-2-oxopentanoate + CO2 + NADH + H+ (R10052, EC 1.1.1.85). Catalysed by 3-isopropylmalate dehydrogenase: leuB.
4-Methyl-2-oxopentanoate => 3-Methylbutanoyl-CoA. 4-Methyl-2-oxopentanoate + CoA + NAD+ <=> 3-Methylbutanoyl-CoA + CO2 + NADH + H+ (R01651, EC 1.2.1.25). Catalysed by dihydrolipoyl dehydrogenase: lpdA.
2-(2'-Methylthio)ethylmalic acid <=> 3-(2'-Methylthio)ethylmalic acid (R08620, EC 4.2.1.170). Catalysed by 3-isopropylmalate/(R)-2-methylmalate dehydratase large subunit: leuC.
2-(3'-Methylthio)propylmalic acid <=> 3-(3'-Methylthio)propylmalic acid (R08624, EC 4.2.1.170). Catalysed by 3-isopropylmalate/(R)-2-methylmalate dehydratase large subunit: leuC.
2-(4'-Methylthio)butylmalic acid <=> 3-(4'-Methylthio)butylmalic acid (R08628, EC 4.2.1.170). Catalysed by 3-isopropylmalate/(R)-2-methylmalate dehydratase large subunit: leuC.
2-(5'-Methylthio)pentylmalic acid <=> 3-(5'-Methylthio)pentylmalic acid (R08634, EC 4.2.1.170). Catalysed by 3-isopropylmalate/(R)-2-methylmalate dehydratase large subunit: leuC.
2-(6'-Methylthio)hexylmalic acid <=> 3-(6'-Methylthio)hexylmalic acid (R08641, EC 4.2.1.170). Catalysed by 3-isopropylmalate/(R)-2-methylmalate dehydratase large subunit: leuC.
2-(7'-Methylthio)heptylmalic acid <=> 3-(7'-Methylthio)heptylmalic acid (R08645, EC 4.2.1.170). Catalysed by 3-isopropylmalate/(R)-2-methylmalate dehydratase large subunit: leuC.

[Modules complete in this genome]
Valine/isoleucine biosynthesis, pyruvate => valine / 2-oxobutanoate => isoleucine (M00019)
Ornithine biosynthesis, glutamate => ornithine (M00028)
Citrate cycle, first carbon oxidation, oxaloacetate => 2-oxoglutarate (M00010)
Citrate cycle, second carbon oxidation, 2-oxoglutarate => oxaloacetate (M00011)
Leucine biosynthesis, 2-oxoisovalerate => 2-oxoisocaproate (M00432)
